purine deoxyribonucleosides salvage in Maribacter algarum (ex Zhang et al. 2020)
Subsystem of Maribacter_algarum (AuReMe/HoloInteract), a genome-scale metabolic model of Maribacter algarum (ex Zhang et al. 2020). It holds 4 reactions and 2 genes.

1. nucleoside-diphosphate kinase (DADPKIN-RXN)
   ATP + dADP -> dATP + ADP  (cytosol)
   Genes: FEE95_RS18385

2. deoxynucleoside kinase (DEOXYADENOSINE-KINASE-RXN)
   2'-deoxyadenosine + ATP -> H+ + dAMP + ADP  (cytosol)
   Genes: FEE95_RS16770

3. deoxynucleoside kinase (DEOXYGUANOSINE-KINASE-RXN)
   2'-deoxyguanosine + ATP -> H+ + dGMP + ADP  (cytosol)
   Genes: FEE95_RS16770

4. nucleoside-diphosphate kinase (DGDPKIN-RXN)
   ATP + dGDP -> ADP + dGTP  (cytosol)
   Genes: FEE95_RS18385

Genes: FEE95_RS18385, FEE95_RS16770